One subsystem of Prochlorococcus_marinus_subsp._pastoris_str._CCMP1986_SEED_model (yw595/SEED), a genome-scale metabolic model of Prochlorococcus marinus subsp. pastoris str. CCMP1986: 5 reactions and 8 genes.
The model file names no subsystems; reactions are grouped by the subsystem or pathway that their identifiers have in BiGG, VMH, KEGG or MetaCyc, so a group may be only a fragment of its pathway.

1. D-Fructose 6-phosphate:D-glyceraldehyde-3-phosphate glycolaldehyde, EC 2.2.1.1
   D-fructose-6-phosphate + Glyceraldehyde3-phosphate ⇌ D-Xylulose5-phosphate + D-Erythrose4-phosphate  (cytosol)
   Genes: (peg.1606) or (peg.1231 and peg.1232)

2. Sedoheptulose 1,7-bisphosphate D-glyceraldehyde-3-phosphate-lyase, EC 4.1.2.13
   Sedoheptulose 1,7-bisphosphate ⇌ Glycerone-phosphate + D-Erythrose4-phosphate  (cytosol)
   Genes: peg.778

3. ATP:D-ribulose-5-phosphate 1-phosphotransferase, EC 2.7.1.19
   ATP + D-Ribulose5-phosphate ⇌ ADP + D-Ribulose 1,5-bisphosphate  (cytosol)
   Genes: peg.782

4. D-Ribulose 1,5-bisphosphate carboxy-lyase (dimerizing), EC 4.1.1.39
   H2O + CO2 + D-Ribulose 1,5-bisphosphate ⇌ 2 H+ + 2 3-Phosphoglycerate  (cytosol)
   Genes: peg.547 and peg.548

5. Sedoheptulose 1,7-bisphosphate 1-phosphohydrolase, EC 3.1.3.11
   H2O + Sedoheptulose 1,7-bisphosphate → Phosphate + H+ + Sedoheptulose7-phosphate  (cytosol)
   Genes: peg.764

Genes: peg.1606, peg.1231, peg.1232, peg.782, peg.547, peg.548, peg.764, peg.778

Subsystem: Carbon fixation in photosynthetic organisms